Steroid biosynthesis in Ligilactobacillus apodemi DSM 16634 = JCM 16172
Subsystem of Lactobacillus apodemi DSM 16634 = JCM 16172 (Tjmoutinho/Lactobacillus), a genome-scale metabolic model of Ligilactobacillus apodemi DSM 16634 = JCM 16172. It holds 4 reactions and 1 gene.
The model file names no subsystems; reactions are grouped by the subsystem or pathway that their identifiers have in BiGG, VMH, KEGG or MetaCyc, so a group may be only a fragment of its pathway.

reaction | equation | compartment | EC | gene rule | PMID
rxn07312_c: rxn07312 | S-Adenosyl-L-methionine + Cycloartenol ⇌ S-Adenosyl-homocysteine + H+ + 24-Methylenecycloartanol | cytosol | 2.1.1.41 | 1423724_._4_._peg_._1153 | -
rxn03063_c: S-Adenosyl-L-methionine:zymosterol C-methyltransferase | S-Adenosyl-L-methionine + Zymosterol ⇌ S-Adenosyl-homocysteine + H+ + Fecosterol | cytosol | 2.1.1.41 | 1423724_._4_._peg_._1153 | -
rxn02290_c: (S)-2,3-Epoxysqualene mutase (cyclizing, lanosterol-forming) | Lanosterol → Squalene 2,3-oxide | cytosol | 5.4.99.7 | - | -
rxn02063_c: squalene,NADPH:oxygen oxidoreductase (2,3-epoxidizing) | H2O + NADP + Squalene 2,3-oxide → NADPH + O2 + H+ + Supraene | cytosol | 1.14.13.132, 1.14.99.7 | - | -